Pathway: Microbial metabolism in diverse environments - Epinephelus fuscoguttatus (brown-marbled grouper) (part 1 of 2)
KEGG pathway efo01120
Organism: Epinephelus fuscoguttatus (brown-marbled grouper) (Eukaryotes > Animals > Fishes > other Teleostei)
Projected from a reference pathway through KEGG orthologs, so not all of it need apply to this organism.
Class: Pathway map

## Pentose phosphate pathway (Pentose phosphate cycle) (module M00004, complete in this genome)
(1) beta-D-Glucose 6-phosphate <=> D-Glucono-1,5-lactone 6-phosphate. beta-D-Glucose 6-phosphate + NADP+ <=> D-Glucono-1,5-lactone 6-phosphate + NADPH + H+ (R02736, EC 1.1.1.363, 1.1.1.49). Catalysed by glucose-6-phosphate 1-dehydrogenase: g6pd (125891085), 125891312. Alternatively: beta-D-Glucose 6-phosphate + NAD+ <=> D-Glucono-1,5-lactone 6-phosphate + NADH + H+ (R10907, EC 1.1.1.363). Catalysed by glucose-6-phosphate 1-dehydrogenase: g6pd, 125891312.
(2) D-Glucono-1,5-lactone 6-phosphate <=> 6-Phospho-D-gluconate. D-Glucono-1,5-lactone 6-phosphate + H2O <=> 6-Phospho-D-gluconate (R02035, EC 3.1.1.31). Catalysed by 6-phosphogluconolactonase: pgls (125879789).
(3) 6-Phospho-D-gluconate <=> D-Ribulose 5-phosphate. 6-Phospho-D-gluconate + NADP+ <=> D-Ribulose 5-phosphate + CO2 + NADPH + H+ (R01528, EC 1.1.1.44). Catalysed by 6-phosphogluconate dehydrogenase: pgd (125892348). Alternatively: 6-Phospho-D-gluconate + NAD+ <=> D-Ribulose 5-phosphate + CO2 + NADH + H+ (R10221, EC 1.1.1.343). Catalysed by 6-phosphogluconate dehydrogenase: pgd.
(4) D-Ribulose 5-phosphate <=> D-Xylulose 5-phosphate (R01529, EC 5.1.3.1). Catalysed by ribulose-phosphate 3-epimerase: rpe (125899995).
(5) From the product of step 3: D-Ribulose 5-phosphate <=> D-Ribose 5-phosphate. D-Ribose 5-phosphate <=> D-Ribulose 5-phosphate (R01056, EC 5.3.1.6). Catalysed by ribose 5-phosphate isomerase A: rpia (125900874).
(6) D-Ribose 5-phosphate + D-Xylulose 5-phosphate <=> Sedoheptulose 7-phosphate + D-Glyceraldehyde 3-phosphate. Sedoheptulose 7-phosphate + D-Glyceraldehyde 3-phosphate <=> D-Ribose 5-phosphate + D-Xylulose 5-phosphate (R01641, EC 2.2.1.1). Catalysed by transketolase: 125890488, 125891594, tktb (125892385).
(7) Sedoheptulose 7-phosphate + D-Glyceraldehyde 3-phosphate <=> D-Erythrose 4-phosphate + D-Fructose 6-phosphate (R08575, EC 2.2.1.2). Catalysed by transaldolase: taldo1 (125900938).
(8) D-Erythrose 4-phosphate + D-Xylulose 5-phosphate <=> D-Fructose 6-phosphate + D-Glyceraldehyde 3-phosphate. D-Fructose 6-phosphate + D-Glyceraldehyde 3-phosphate <=> D-Erythrose 4-phosphate + D-Xylulose 5-phosphate (R01067, EC 2.2.1.1). Catalysed by transketolase: 125890488, 125891594, tktb.
(9) D-Fructose 6-phosphate <=> alpha-D-Glucose 6-phosphate. alpha-D-Glucose 6-phosphate <=> D-Fructose 6-phosphate (R13199, EC 5.3.1.9). Catalysed by glucose-6-phosphate isomerase: gpia (125887118), gpib (125899443).
(10) alpha-D-Glucose 6-phosphate <=> beta-D-Glucose 6-phosphate (R02739, EC 5.3.1.9). Catalysed by glucose-6-phosphate isomerase: gpia, gpib.

## Reductive pentose phosphate cycle (Calvin cycle) (module M00165, partly present)
(1) CO2 + D-Ribulose 1,5-bisphosphate <=> 3-Phospho-D-glycerate. Reaction R00024. No gene is listed for this step.
(2) 3-Phospho-D-glycerate <=> 3-Phospho-D-glyceroyl phosphate. ATP + 3-Phospho-D-glycerate <=> ADP + 3-Phospho-D-glyceroyl phosphate (R01512, EC 2.7.2.3). Catalysed by phosphoglycerate kinase: pgk1 (125898178).
(3) 3-Phospho-D-glyceroyl phosphate <=> D-Glyceraldehyde 3-phosphate. D-Glyceraldehyde 3-phosphate + Orthophosphate + NAD+ <=> 3-Phospho-D-glyceroyl phosphate + NADH + H+ (R01061, EC 1.2.1.12). Catalysed by glyceraldehyde 3-phosphate dehydrogenase (phosphorylating): gapdh (125893150), 125904733.
(4) D-Glyceraldehyde 3-phosphate <=> Glycerone phosphate (R01015, EC 5.3.1.1). Catalysed by triosephosphate isomerase (TIM): tpi1b (125893163), tpi1a (125905189).
(5) D-Glyceraldehyde 3-phosphate + Glycerone phosphate <=> D-Fructose 1,6-bisphosphate. D-Fructose 1,6-bisphosphate <=> Glycerone phosphate + D-Glyceraldehyde 3-phosphate (R01068, EC 4.1.2.13). Catalysed by fructose-bisphosphate aldolase, class I: 125878849, aldoab (125880840), aldoca (125889450), aldob (125894545), aldocb (125898109).
(6) D-Fructose 1,6-bisphosphate <=> D-Fructose 6-phosphate. D-Fructose 1,6-bisphosphate + H2O <=> D-Fructose 6-phosphate + Orthophosphate (R00762, EC 3.1.3.11). Catalysed by fructose-1,6-bisphosphatase I: 125890130, fbp2 (125890131), fbp1b (125905974).
(7) D-Fructose 6-phosphate + D-Glyceraldehyde 3-phosphate <=> D-Erythrose 4-phosphate + D-Xylulose 5-phosphate. Reaction R01067 (125890488, 125891594, tktb), as in step 8 of module M00004.
(8) D-Erythrose 4-phosphate + Glycerone phosphate <=> Sedoheptulose 1,7-bisphosphate. Sedoheptulose 1,7-bisphosphate <=> Glycerone phosphate + D-Erythrose 4-phosphate (R01829, EC 4.1.2.13). Catalysed by fructose-bisphosphate aldolase, class I: 125878849, aldoab, aldoca, aldob, aldocb.
(9) From the product of step 7: D-Erythrose 4-phosphate + D-Fructose 6-phosphate <=> Sedoheptulose 7-phosphate + D-Glyceraldehyde 3-phosphate. Reaction R08575 (taldo1), as in step 7 of module M00004.
(10) From the product of step 8: Sedoheptulose 1,7-bisphosphate <=> Sedoheptulose 7-phosphate. Reaction R01845. No gene is listed for this step.
(11) Sedoheptulose 7-phosphate + D-Glyceraldehyde 3-phosphate <=> D-Ribose 5-phosphate + D-Xylulose 5-phosphate. Reaction R01641 (125890488, 125891594, tktb), as in step 6 of module M00004.
(12) D-Ribose 5-phosphate <=> D-Ribulose 5-phosphate. Reaction R01056 (rpia), as in step 5 of module M00004.
(13) From the product of step 11: D-Xylulose 5-phosphate <=> D-Ribulose 5-phosphate. Reaction R01529 (rpe), as in step 4 of module M00004.
(14) D-Ribulose 5-phosphate <=> D-Ribulose 1,5-bisphosphate. Reaction R01523. No gene is listed for this step.

## Further reactions
- Acetyl-CoA <=> Malonyl-CoA. ATP + Acetyl-CoA + HCO3- <=> ADP + Orthophosphate + Malonyl-CoA (R00742, EC 6.4.1.2). Catalysed by acetyl-CoA carboxylase / biotin carboxylase 2: acacb (125889833); acetyl-CoA carboxylase / biotin carboxylase 1: acaca (125897833).
- 3-Hydroxypropionyl-CoA <=> Propenoyl-CoA. 3-Hydroxypropionyl-CoA <=> Propenoyl-CoA + H2O (R03045, EC 4.2.1.17). Catalysed by enoyl-CoA hydratase: echs1 (125903784); enoyl-CoA hydratase / 3-hydroxyacyl-CoA dehydrogenase / 3,2-trans-enoyl-CoA isomerase: ehhadh (125899991); enoyl-CoA hydratase / long-chain 3-hydroxyacyl-CoA dehydrogenase: hadhaa (125896959), hadhab (125901249).
- Propanoyl-CoA <=> (S)-Methylmalonyl-CoA. ATP + Propanoyl-CoA + HCO3- <=> ADP + Orthophosphate + (S)-Methylmalonyl-CoA (R01859, EC 6.4.1.3). Catalysed by propionyl-CoA carboxylase alpha subunit: pcca (125903961); propionyl-CoA carboxylase beta subunit: pccb (125900615).
- (S)-Methylmalonyl-CoA <=> (R)-Methylmalonyl-CoA. (R)-Methylmalonyl-CoA <=> (S)-Methylmalonyl-CoA (R02765, EC 5.1.99.1). Catalysed by methylmalonyl-CoA/ethylmalonyl-CoA epimerase: mcee (125900768).
- (R)-Methylmalonyl-CoA <=> Succinyl-CoA (R00833, EC 5.4.99.2). Catalysed by methylmalonyl-CoA mutase: mmut (125897068).
- Succinate <=> Fumarate. Quinone + Succinate <=> Hydroquinone + Fumarate (R02164, EC 1.3.5.1). Catalysed by succinate dehydrogenase (ubiquinone) flavoprotein subunit: sdha (125893053); succinate dehydrogenase (ubiquinone) iron-sulfur subunit: 125892246, sdhb (125892270); succinate dehydrogenase (ubiquinone) cytochrome b560 subunit: sdhc (125901989); succinate dehydrogenase (ubiquinone) membrane anchor subunit: 125888269.
- Fumarate <=> (S)-Malate. (S)-Malate <=> Fumarate + H2O (R01082, EC 4.2.1.2). Catalysed by fumarate hydratase, class II: fh (125895456).
- Crotonoyl-CoA <=> (S)-3-Hydroxybutanoyl-CoA. (S)-3-Hydroxybutanoyl-CoA <=> Crotonoyl-CoA + H2O (R03026, EC 4.2.1.17). Catalysed by enoyl-CoA hydratase: echs1; enoyl-CoA hydratase / 3-hydroxyacyl-CoA dehydrogenase / 3,2-trans-enoyl-CoA isomerase: ehhadh; enoyl-CoA hydratase / long-chain 3-hydroxyacyl-CoA dehydrogenase: hadhaa, hadhab.
- (S)-3-Hydroxybutanoyl-CoA <=> Acetoacetyl-CoA. (S)-3-Hydroxybutanoyl-CoA + NAD+ <=> Acetoacetyl-CoA + NADH + H+ (R01975, EC 1.1.1.35). Catalysed by 3-hydroxyacyl-CoA dehydrogenase: 125881890, hadh (125884423); enoyl-CoA hydratase / 3-hydroxyacyl-CoA dehydrogenase / 3,2-trans-enoyl-CoA isomerase: ehhadh.
- Acetoacetyl-CoA <=> Acetyl-CoA. 2 Acetyl-CoA <=> CoA + Acetoacetyl-CoA (R00238, EC 2.3.1.9). Catalysed by acetyl-CoA C-acetyltransferase: acat2 (125896912), acat1 (125897985).
- Pyruvate <=> Oxaloacetate. ATP + Pyruvate + HCO3- <=> ADP + Orthophosphate + Oxaloacetate (R00344, EC 6.4.1.1). Catalysed by pyruvate carboxylase: pcxb (125883324).
- Oxaloacetate <=> (S)-Malate. (S)-Malate + NAD+ <=> Oxaloacetate + NADH + H+ (R00342, EC 1.1.1.37). Catalysed by malate dehydrogenase: 125886379, mdh1ab (125903213); malate dehydrogenase: mdh2 (125892830).
- 2-Oxoglutarate <=> Isocitrate. Isocitrate + NADP+ <=> 2-Oxoglutarate + CO2 + NADPH + H+ (R00267, EC 1.1.1.42). Catalysed by isocitrate dehydrogenase: 125880105, idh2 (125887238), idh1 (125899569).
- Isocitrate <=> cis-Aconitate. Isocitrate <=> cis-Aconitate + H2O (R01900, EC 4.2.1.3). Catalysed by aconitate hydratase: 125878932, aco2 (125880335), aco1 (125884062).
- cis-Aconitate <=> Citrate. Citrate <=> cis-Aconitate + H2O (R01325, EC 4.2.1.3). Catalysed by aconitate hydratase: 125878932, aco2, aco1.
- Citrate <=> Acetyl-CoA. ATP + Citrate + CoA <=> ADP + Orthophosphate + Acetyl-CoA + Oxaloacetate (R00352, EC 2.3.3.8). Catalysed by ATP citrate (pro-S)-lyase: aclya (125879673), 125880863.
- (2S)-Ethylmalonyl-CoA <=> (2R)-Ethylmalonyl-CoA (R09979, EC 5.1.99.1). Catalysed by methylmalonyl-CoA/ethylmalonyl-CoA epimerase: mcee.
- Oxaloacetate + Acetyl-CoA <=> Citrate. Citrate + CoA <=> Acetyl-CoA + H2O + Oxaloacetate (R00351, EC 2.3.3.1). Catalysed by citrate synthase: cs (125891368).
- Isocitrate <=> Oxalosuccinate. Isocitrate + NADP+ <=> Oxalosuccinate + NADPH + H+ (R01899, EC 1.1.1.42). Catalysed by isocitrate dehydrogenase: 125880105, idh2, idh1.
- Oxalosuccinate <=> 2-Oxoglutarate. Oxalosuccinate <=> 2-Oxoglutarate + CO2 (R00268, EC 1.1.1.42). Catalysed by isocitrate dehydrogenase: 125880105, idh2, idh1.
- 2-Oxoglutarate <=> L-Glutamate. L-Glutamate + NADP+ + H2O <=> 2-Oxoglutarate + Ammonia + NADPH + H+ (R00248, EC 1.4.1.3). Catalysed by glutamate dehydrogenase (NAD(P)+): glud1b (125881107), 125903028.
- Glutaryl-CoA <=> Crotonoyl-CoA. Glutaryl-CoA + Electron-transferring flavoprotein <=> Crotonoyl-CoA + Reduced electron-transferring flavoprotein + CO2 (R02488, EC 1.3.8.6). Catalysed by glutaryl-CoA dehydrogenase: 125886285.
- L-2-Aminoadipate <=> 2-Oxoadipate. L-2-Aminoadipate + 2-Oxoglutarate <=> 2-Oxoadipate + L-Glutamate (R01939, EC 2.6.1.39). Catalysed by kynurenine/2-aminoadipate aminotransferase: aadat (125884475).
- Glycine <=> L-Serine. 5,10-Methylenetetrahydrofolate + Glycine + H2O <=> Tetrahydrofolate + L-Serine (R00945, EC 2.1.2.1). Catalysed by glycine hydroxymethyltransferase: shmt1 (125879244), 125891958, shmt2 (125895395).
- L-Serine <=> Hydroxypyruvate. L-Serine + Glyoxylate <=> Hydroxypyruvate + Glycine (R00588, EC 2.6.1.45). Catalysed by alanine-glyoxylate transaminase / serine-glyoxylate transaminase / serine-pyruvate transaminase: agxta (125896313), agxtb (125902464).
- Hydroxypyruvate <=> D-Glycerate. D-Glycerate + NAD+ <=> Hydroxypyruvate + NADH + H+ (R01388, EC 1.1.1.81). Catalysed by glyoxylate/hydroxypyruvate reductase: grhprb (125886468), grhpra (125894835).
- D-Glycerate <=> 2-Phospho-D-glycerate. D-Glycerate + ATP <=> 2-Phospho-D-glycerate + ADP (R08572, EC 2.7.1.165). Catalysed by glycerate 2-kinase: glyctk (125886420).
- 2-Phospho-D-glycerate <=> Phosphoenolpyruvate. 2-Phospho-D-glycerate <=> Phosphoenolpyruvate + H2O (R00658, EC 4.2.1.11). Catalysed by enolase 1/2/3: eno3 (125883762), eno1a (125891476), 125893137, eno1b (125894258), 125905081.
- 5-Carboxy-2-pentenoyl-CoA <=> (3S)-3-Hydroxyadipyl-CoA. 5-Carboxy-2-pentenoyl-CoA + H2O <=> (3S)-3-Hydroxyadipyl-CoA (R06942, EC 4.2.1.17). Catalysed by enoyl-CoA hydratase: echs1; enoyl-CoA hydratase / 3-hydroxyacyl-CoA dehydrogenase / 3,2-trans-enoyl-CoA isomerase: ehhadh; enoyl-CoA hydratase / long-chain 3-hydroxyacyl-CoA dehydrogenase: hadhaa, hadhab.
- (3S)-3-Hydroxyadipyl-CoA <=> 3-Oxoadipyl-CoA. (3S)-3-Hydroxyadipyl-CoA + NAD+ <=> 3-Oxoadipyl-CoA + NADH + H+ (R06941, EC 1.1.1.35). Catalysed by 3-hydroxyacyl-CoA dehydrogenase: 125881890, hadh; enoyl-CoA hydratase / 3-hydroxyacyl-CoA dehydrogenase / 3,2-trans-enoyl-CoA isomerase: ehhadh.
- Oxaloacetate <=> L-Aspartate. L-Aspartate + 2-Oxoglutarate <=> Oxaloacetate + L-Glutamate (R00355, EC 2.6.1.1). Catalysed by aspartate aminotransferase, cytoplasmic: 125885351, got1l1 (125890577), got1 (125903773); aspartate aminotransferase, mitochondrial: got2b (125903100).
- Pyruvate <=> L-Alanine. L-Alanine + 2-Oxoglutarate <=> Pyruvate + L-Glutamate (R00258, EC 2.6.1.2). Catalysed by alanine transaminase: si:ch211-217a12.1 (125881546), 125895330, 125901684, gpt (125902274), gpt2 (125902708).
- Acetate <=> Acetyl-CoA. ATP + Acetate + CoA <=> AMP + Diphosphate + Acetyl-CoA (R00235, EC 6.2.1.1). Catalysed by acetyl-CoA synthetase: acss2 (125891277), 125896701, acss2l (125901948), 125903262.
- Formate + Tetrahydrofolate <=> 10-Formyltetrahydrofolate. Tetrahydrofolate + Formate + ATP <=> ADP + Orthophosphate + 10-Formyltetrahydrofolate (R00943, EC 6.3.4.3). Catalysed by methylenetetrahydrofolate dehydrogenase (NADP+) / methenyltetrahydrofolate cyclohydrolase / formyltetrahydrofolate synthetase: mthfd1b (125900454).
- 10-Formyltetrahydrofolate <=> 5,10-Methenyltetrahydrofolate. 5,10-Methenyltetrahydrofolate + H2O <=> 10-Formyltetrahydrofolate + H+ (R01655, EC 3.5.4.9). Catalysed by methylenetetrahydrofolate dehydrogenase (NADP+) / methenyltetrahydrofolate cyclohydrolase / formyltetrahydrofolate synthetase: mthfd1b.
- 5,10-Methenyltetrahydrofolate <=> 5,10-Methylenetetrahydrofolate. 5,10-Methylenetetrahydrofolate + NADP+ <=> 5,10-Methenyltetrahydrofolate + NADPH (R01220, EC 1.5.1.5). Catalysed by methylenetetrahydrofolate dehydrogenase (NADP+) / methenyltetrahydrofolate cyclohydrolase / formyltetrahydrofolate synthetase: mthfd1b.
- (2R)-3-Sulfolactate <=> 3-Sulfopyruvate. (2R)-3-Sulfolactate + NAD+ <=> 3-Sulfopyruvate + NADH + H+ (R07136, EC 1.1.1.37). Catalysed by malate dehydrogenase: 125886379, mdh1ab; malate dehydrogenase: mdh2.
- 3-Oxopropanoate <=> Acetyl-CoA. 3-Oxopropanoate + CoA + NAD+ <=> Acetyl-CoA + CO2 + NADH + H+ (R00705, EC 1.2.1.18, 1.2.1.27). Catalysed by malonate-semialdehyde dehydrogenase (acetylating) / methylmalonate-semialdehyde dehydrogenase: 125897282, aldh6a1 (125900610).
- 3-Oxopropanoate <=> Acetyl-CoA. 3-Oxopropanoate + CoA + NADP+ <=> Acetyl-CoA + CO2 + NADPH + H+ (R00706, EC 1.2.1.18). Catalysed by malonate-semialdehyde dehydrogenase (acetylating) / methylmalonate-semialdehyde dehydrogenase: 125897282, aldh6a1.
- Glycerone <=> Glycerone phosphate. ATP + Glycerone <=> ADP + Glycerone phosphate (R01011, EC 2.7.1.29). Catalysed by triose/dihydroxyacetone kinase / FAD-AMP lyase (cyclizing): tkfc (125884432).
- D-Fructose 6-phosphate <=> D-Fructose 1,6-bisphosphate. ATP + D-Fructose 6-phosphate <=> ADP + D-Fructose 1,6-bisphosphate (R00756, EC 2.7.1.11). Catalysed by 6-phosphofructokinase 1: pfkpa (125881627), pfkma (125891917), pfkmb (125893003), pfkla (125899496), 125901663.
- (S)-Malate <=> Pyruvate + CO2. (S)-Malate + NADP+ <=> Pyruvate + CO2 + NADPH + H+ (R00216, EC 1.1.1.40). Catalysed by malate dehydrogenase (oxaloacetate-decarboxylating)(NADP+): me1 (125893779), me3 (125899868).
- Sulfate <=> Adenylyl sulfate. ATP + Sulfate <=> Diphosphate + Adenylyl sulfate (R00529, EC 2.7.7.4). Catalysed by 3'-phosphoadenosine 5'-phosphosulfate synthase: papss1 (125886070), 125903271.
- Adenylyl sulfate <=> 3'-Phosphoadenylyl sulfate. ATP + Adenylyl sulfate <=> ADP + 3'-Phosphoadenylyl sulfate (R00509, EC 2.7.1.25). Catalysed by 3'-phosphoadenosine 5'-phosphosulfate synthase: papss1, 125903271.
- Acetaldehyde <=> Acetate. Acetaldehyde + NAD+ + H2O <=> Acetate + NADH + H+ (R00710, EC 1.2.1.3). Catalysed by aldehyde dehydrogenase (NAD+): aldh16a1 (125879281), 125889087, 125889089, 125892859, aldh3a2b (125898425); aldehyde dehydrogenase family 9 member A1: 125895315, 125895316, aldh9a1b (125902067); aldehyde dehydrogenase family 7 member A1: aldh7a1 (125895605).
- Acetaldehyde <=> Acetate. Acetaldehyde + NADP+ + H2O <=> Acetate + NADPH + H+ (R00711, EC 1.2.1.5). Catalysed by aldehyde dehydrogenase (NAD(P)+): aldh3b1 (125878836), aldh3b4 (125889872).
- Ethylene oxide <=> Ethylene glycol. Ethylene oxide + H2O <=> Ethylene glycol (R05842, EC 3.3.2.10). Catalysed by soluble epoxide hydrolase / lipid-phosphate phosphatase: ephx2 (125885178).
- Glycolate <=> Glyoxylate. Glycolate + NADP+ <=> Glyoxylate + NADPH + H+ (R00465, EC 1.1.1.79). Catalysed by glyoxylate/hydroxypyruvate reductase: grhprb, grhpra.
- Glycolate <=> Glyoxylate. Glycolate + Oxygen <=> Glyoxylate + Hydrogen peroxide (R00475, EC 1.1.3.15). Catalysed by (S)-2-hydroxy-acid oxidase: hao1 (125878847), hao2 (125900204).
- Succinate <=> Succinyl-CoA. ITP + Succinate + CoA <=> IDP + Orthophosphate + Succinyl-CoA (R00727, EC 6.2.1.4). Catalysed by succinyl-CoA synthetase alpha subunit: suclg1 (125885938); succinyl-CoA synthetase beta subunit: suclg2 (125897441), sucla2 (125899973).
- Fumarate + Acetoacetate <=> 4-Fumarylacetoacetate. Acetoacetate + Fumarate <=> 4-Fumarylacetoacetate + H2O (R01364, EC 3.7.1.2). Catalysed by fumarylacetoacetase: fah (125905301).
- Pyruvate <=> Phosphoenolpyruvate. ATP + Pyruvate <=> ADP + Phosphoenolpyruvate (R00200, EC 2.7.1.40). Catalysed by pyruvate kinase: pkmb (125887631), pklr (125893015), pkma (125899280).
- Pyruvate <=> Acetyl-CoA. Pyruvate + CoA + NAD+ <=> Acetyl-CoA + CO2 + NADH + H+ (R00209, EC 1.2.1.104). Catalysed by pyruvate dehydrogenase E1 component subunit alpha: pdha1b (125882239), 125888300, pdha1a (125898304); pyruvate dehydrogenase E1 component subunit beta: pdhb (125893158); dihydrolipoyl dehydrogenase: dldh (125887801); pyruvate dehydrogenase E2 component (dihydrolipoyllysine-residue acetyltransferase): dlat (125898400).
- Succinate semialdehyde <=> Succinate. Succinate semialdehyde + NAD+ + H2O <=> Succinate + NADH + H+ (R00713, EC 1.2.1.24). Catalysed by succinate-semialdehyde dehydrogenase: aldh5a1 (125893901).
- Oxaloacetate <=> Phosphoenolpyruvate. GTP + Oxaloacetate <=> GDP + Phosphoenolpyruvate + CO2 (R00431, EC 4.1.1.32). Catalysed by phosphoenolpyruvate carboxykinase (GTP): pck2 (125882212), pck1 (125896920).
- Oxaloacetate <=> Phosphoenolpyruvate. ITP + Oxaloacetate <=> IDP + Phosphoenolpyruvate + CO2 (R00726, EC 4.1.1.32). Catalysed by phosphoenolpyruvate carboxykinase (GTP): pck2, pck1.
- L-Glutamate <=> 2-Oxoglutarate. L-Glutamate + NAD+ + H2O <=> 2-Oxoglutarate + Ammonia + NADH + H+ (R00243, EC 1.4.1.3). Catalysed by glutamate dehydrogenase (NAD(P)+): glud1b, 125903028.
